One subsystem of Pseudomonas putida KT2440 merged with RP_model_1_4 (brsynth/rptools), a genome-scale metabolic model of Pseudomonas putida KT2440: 21 reactions and 23 genes.

reaction | equation | compartment | EC | gene rule | PMID
R65B6F499 | 1-pyrroline-5-carboxylate + 2 H2O + NAD(+) -> H(+) + NADH + L-glutamate | cytoplasm | 1.2.1.88, 1.5.1.12 | Q88D80_PSEPK | -
R2A514FF5 | NH4(+) + ATP + L-glutamate -> H(+) + L-glutamine + ADP + phosphate | cytoplasm | 6.3.1.2 | Q88CY3_PSEPK | -
R1D91677F | H2O + L-glutamine -> NH4(+) + L-glutamate | cytoplasm | 1.4.1.13, 1.4.7.1, 3.5.1.2, 3.5.1.38, 4.3.3.6, 6.3.4.2, 6.3.5.2, 6.3.5.4, 6.3.5.5 | ASPQ_PSEPK | -
RA9996BE5 | H(+) + NH4(+) + 2-oxoglutarate + NADPH <-> H2O + NADP(+) + L-glutamate | cytoplasm | 1.4.1.13, 1.4.1.3, 1.4.1.4 | Q88Q23_PSEPK | -
R6EF38510 | succinate semialdehyde + H2O + NADP(+) <-> 2 H(+) + succinate + NADPH | cytoplasm | 1.2.1.16, 1.2.1.79 | DAVD_PSEPK | -
R57BBA729 | 2-oxoglutarate + L-aspartate <-> oxaloacetate + L-glutamate | cytoplasm | 2.6.1.1 | Q88GK0_PSEPK | -
R835EDBFE | succinate semialdehyde + L-glutamate <-> 4-aminobutanoate + 2-oxoglutarate | cytoplasm | 2.6.1.19 | DAVT_PSEPK or Q88FI7_PSEPK | -
R83ED5B3 | H(+) + 2-oxoglutarate + L-glutamine + NADPH -> NADP(+) + 2 L-glutamate | cytoplasm | 1.4.1.13 | Q88CV4_PSEPK and Q88CV5_PSEPK | -
R98D4EF19 | 2-oxoglutarate + L-alanine <-> pyruvate + L-glutamate | cytoplasm | 2.6.1.2 | - | -
RAC97DA3F | H(+) + L-glutamate -> CO2 + 4-aminobutanoate | cytoplasm | 4.1.1.15 | SPEA_PSEPK | -
R7386BAB0 | H2O + 2 ATP + L-glutamine + hydrogencarbonate -> 2 H(+) + carbamoyl phosphate + 2 ADP + L-glutamate + phosphate | cytoplasm | 6.3.5.5 | CARA_PSEPK and CARB_PSEPK | -
R8B72B85E | carbamoyl phosphate + L-aspartate -> H(+) + N-carbamoyl-L-aspartate(2-) + phosphate | cytoplasm | 2.1.3.2 | PYRB_PSEPK | -
R8C012C2B | H2O + ATP + L-glutamine + L-aspartate -> H(+) + diphosphate + AMP + L-asparagine + L-glutamate | cytoplasm | 6.3.5.4 | Q88M25_PSEPK | -
R3DEA5779 | L-asparagine + H2O -> NH4(+) + L-aspartate | cytoplasm | 3.5.1.1, 3.5.1.38, 3.5.5.4 | Q88QJ6_PSEPK | -
R71BD1CCF | L-citrulline + ATP + L-aspartate -> H(+) + diphosphate + AMP + 2-(N(omega)-L-arginino)succinate | cytoplasm | 6.3.4.5 | ASSY_PSEPK | -
R5F4CEC96 | L-arginine + fumarate <-> 2-(N(omega)-L-arginino)succinate | cytoplasm | 4.3.2.1 | ARLY_PSEPK | -
R75E08CB8 | IMP + L-aspartate + GTP -> 2 H(+) + GDP + N(6)-(1,2-dicarboxylatoethyl)-AMP(4-) + phosphate | cytoplasm | 6.3.4.4 | PURA_PSEPK | -
R896353BD | AMP + fumarate <-> N(6)-(1,2-dicarboxylatoethyl)-AMP(4-) | cytoplasm | 4.3.2.2 | Q88FR7_PSEPK | -
R90B66DB3 | L-aspartate -> NH4(+) + fumarate | cytoplasm | 4.3.1.1 | Q88C45_PSEPK | -
RDC3CE83B | H2O + O2 + L-aspartate -> NH4(+) + H2O2 + oxaloacetate | cytoplasm | 1.4.3.16, 1.4.3.2 | Q88MZ2_PSEPK | -
RC63EFB16 | H2O + L-glutamine + 5-phospho-alpha-D-ribose 1-diphosphate -> diphosphate + L-glutamate + 5-phospho-beta-D-ribosylaminium(1-) | cytoplasm | 2.4.2.14 | Q88LD5_PSEPK | -

Genes: ASPQ_PSEPK, Q88CY3_PSEPK, Q88QJ6_PSEPK, Q88GK0_PSEPK, ARLY_PSEPK, Q88D80_PSEPK, DAVD_PSEPK, ASSY_PSEPK, CARA_PSEPK, CARB_PSEPK, PURA_PSEPK, DAVT_PSEPK, Q88FI7_PSEPK, Q88CV4_PSEPK, Q88CV5_PSEPK, Q88FR7_PSEPK, PYRB_PSEPK, Q88M25_PSEPK, Q88C45_PSEPK, Q88Q23_PSEPK, SPEA_PSEPK, Q88LD5_PSEPK, Q88MZ2_PSEPK

Subsystem: kegg:Alanine, aspartate and glutamate metabolism